One subsystem of Path2Models BMID000000141024, a genome-scale metabolic model of Streptococcus pneumoniae (strain Taiwan19F-14): 3 reactions and 1 gene.
The model assigns no subsystems; reactions are grouped by the KEGG pathway of their KEGG reaction, so a group may be only a fragment of its pathway. Arrows are two-way because the pipeline did not curate directions.

reaction | equation | compartment | EC | gene rule | PMID
R05657 | 1-phenanthrol + CH3-R <=> L-argininium(1+) + 1-methoxyphenanthrene | intracellular | 2.1.1.- | SPT_1846 | -
R09180 | CH3-R + 1-Hydroxy-6-methoxypyrene <=> 1,6-Dimethoxypyrene + L-argininium(1+) | intracellular | 2.1.1.- | SPT_1846 | -
R09177 | H(+) + S-adenosyl-L-homocysteine + 1-Methoxypyrene <=> S-adenosyl-L-methionine + 1-Hydroxypyrene | intracellular | 2.1.1.- | SPT_1846 | -

Subsystem: Polycyclic aromatic hydrocarbon degradation